AGORA 1.03 Campylobacter concisus 13826: Thiamine metabolism
Organism: Campylobacter concisus 13826
4 reactions and 11 genes.

1. thiazole phosphate synthesis
   ATP + L-cysteine + 1-deoxy-D-xylulose 5-phosphate + L-tyrosine => 4-Hydroxy-benzyl alcohol + 4-Methyl-5-(2-phosphoethyl)-thiazole + L-alanine + AMP + CO2 + H2O + H+ + Diphosphate  (cytosol)
   Genes: 6666666.58931.peg.1063 and 6666666.58931.peg.1064 and (6666666.58931.peg.1689 or 6666666.58931.peg.176 or 6666666.58931.peg.1468) and 6666666.58931.peg.1065 and 6666666.58931.peg.1062

2. thiamine-phosphate diphosphorylase, EC 2.5.1.3
   2-Methyl-4-amino-5-hydroxymethylpyrimidine diphosphate + 4-Methyl-5-(2-phosphoethyl)-thiazole + H+ => Diphosphate + Thiamin monophosphate  (cytosol)
   Genes: 6666666.58931.peg.1990 or 6666666.58931.peg.1066 or 6666666.58931.peg.1470

3. thiamine-phosphate kinase, EC 2.7.4.16
   ATP + Thiamin monophosphate => ADP + Thiamine diphosphate  (cytosol)
   Genes: 6666666.58931.peg.889

4. Thiamin Pyrophosphokinase (Ec 2.7.6.2)
   ATP + Thiamin => AMP + H+ + Thiamine diphosphate  (cytosol)